One subsystem of SRR9220378.asm1 (Gibbons-Lab/2021_microbiome_course_data), a genome-scale metabolic model of an organism or community that the file does not name: 22 reactions.
The model file names no subsystems; reactions are grouped by the subsystem or pathway that their identifiers have in BiGG, VMH, KEGG or MetaCyc, so a group may be only a fragment of its pathway.

1. 2 5 diketo D gluconate transport via diffusion  extracellular to periplasm
   2,5-diketo-D-gluconate [extracellular space] <=> 2,5-diketo-D-gluconate [periplasm]

2. 3OXOADPt LPAREN ex RPAREN
   3-Oxoadipate [extracellular space] <=> 3-Oxoadipate [periplasm]

3. Protocatechuate outher membrane transport
   3,4-Dihydroxybenzoate [extracellular space] <=> 3,4-Dihydroxybenzoate [periplasm]

4. 4-Hydroxybenzoate transport (extracellular)
   4-Hydroxybenzoate [extracellular space] <=> 4-Hydroxybenzoate [periplasm]

5. 4 Oxopentanoate transport via diffusion
   4 Oxopentanoate [extracellular space] <=> 4 Oxopentanoate [periplasm]

6. Benzyl alcohol transport via diffusion (extraorganism to periplasm)
   Benzyl alcohol [periplasm] <=> Benzyl alcohol [extracellular space]

7. Co transport via diffusion (extracellular to periplasm)
   Carbon monoxide [extracellular space] <=> Carbon monoxide [periplasm]
   Genes: none (spontaneous)

8. Creatine transport via diffusion  extracellular to periplasm
   Creatine cytosol [extracellular space] <=> Creatine cytosol [periplasm]

9. Creatinine transport via diffusion  extracellular to periplasm
   Creatinine [extracellular space] <=> Creatinine [periplasm]

10. Ferric-dicitrate transport via ton system (extracellular)
   Fe(III)dicitrate [extracellular space] + H+ [periplasm] => Fe(III)dicitrate [periplasm] + H+ [cytosol]

11. Fe-enterobactin transport via ton system (extracellular)
   Fe-enterobactin [extracellular space] + H+ [periplasm] => Fe-enterobactin [periplasm] + H+ [cytosol]

12. Glutarate transport via diffusion  extracellular to periplasm
   Glutarate [extracellular space] <=> Glutarate [periplasm]

13. Bicarbonate transport via diffusion (extracellular to periplasm)
   Bicarbonate [extracellular space] <=> Bicarbonate [periplasm]

14. Maltohexaose transport via diffusion (extracellular to periplasm) irreversible
   Maltohexaose [extracellular space] => Maltohexaose [periplasm]

15. MaltoseMaltotriose transport via diffusion (extracellular to periplasm) irreversible
   Maltose [extracellular space] => Maltose [periplasm]

16. Phenylethanol transport difusion
   Phenylethyl alcohol [extracellular space] <=> Phenylethyl alcohol [periplasm]

17. R 3 Hydroxy acid transport diffusion C101  extracellular to periplasm
   3 Hydroxy 4Z decenic acid [periplasm] <=> 3 Hydroxy 4Z decenic acid [extracellular space]

18. R 3 Hydroxy acid transport diffusion C50  extracellular to periplasm
   3 Hydroxypentanoic acid [periplasm] <=> 3 Hydroxypentanoic acid [extracellular space]

19. R 3 Hydroxy acid transport diffusion C80  extracellular to periplasm
   3 hydroxyoctanoic acid [periplasm] <=> 3 hydroxyoctanoic acid [extracellular space]

20. Salmochelin S4 Fe III transport via ton system extracellular
   H+ [periplasm] + Salmochelin-S4-Fe-III [extracellular space] => H+ [cytosol] + Salmochelin-S4-Fe-III [periplasm]

21. Trinitrotoluene transport via diffusion  extracellular to periplasm  irreversible
   2 4 6 Trinitrotoluene [extracellular space] => 2 4 6 Trinitrotoluene [periplasm]

22. Uridine transport via diffusion (extracellular to periplasm)
   Uridine [extracellular space] <=> Uridine [periplasm]

Subsystem: Transport, Outer Membrane